Lactobacillus_kullabergensis_Biut2GF (mSoraya/microbial_interactions): 4 hydroxyphenylacetate catabolism
Organism: Lactobacillus kullabergensis
5 reactions and 1 gene.
The model file names no subsystems; reactions are grouped by the subsystem or pathway that their identifiers have in BiGG, VMH, KEGG or MetaCyc, so a group may be only a fragment of its pathway.

1. 2hh24dd hydratase (2HH24DDH)
   H2O + 2-Hydroxyhepta-2-4-dienedioate -> 4-Hydroxy-2-ketopimelate  (cytosol)

2. 4h2kpi Lyase (4H2KPILY), EC 4.1.2.52
   4-Hydroxy-2-ketopimelate -> Pyruvate + Succinic semialdehyde  (cytosol)

3. 4 hydroxyphenylacetate 3 monooxygenase FADH2 (4HOXPACMOF), EC 1.14.14.9
   FADH2 + O2 + 4-Hydroxyphenylacetate -> FAD + H2O + 3-4-Dihydroxyphenylacetate  (cytosol)

4. 3 4 dihydroxyphenylacetate 2 3 dioxygenase (DHPDO), EC 1.13.11.15
   O2 + 3-4-Dihydroxyphenylacetate -> H+ + 2-Hydroxy-5-carboxymethylmuconate-Semialdehyde  (cytosol)

5. 4 carboxy 2 hydroxymuconate 6 semialdehyde dehydrogenase (CMCMSAD), EC 1.2.1.60
   H2O + NAD+ + 2-Hydroxy-5-carboxymethylmuconate-Semialdehyde -> 2 H+ + NADH + 5-Carboxymethyl-2-hydroxymuconate  (cytosol)
   Genes: WP_045928345.1